One subsystem of 553201.3 (emmamglass/ProbioticsAndWomensHealth), a genome-scale metabolic model of Rothia mucilaginosa ATCC 25296: 6 reactions and 13 genes.
The model file names no subsystems; reactions are grouped by the subsystem or pathway that their identifiers have in BiGG, VMH, KEGG or MetaCyc, so a group may be only a fragment of its pathway.
Gene identifiers with a prefix, such as brk:CWS35_01960, appear to be sequence matches in KEGG and can belong to other species.

- Selenate + ATP ⇌ PPi + Adenylylselenate in the cytosol. ATP:selenate adenylyltransferase (EC 2.7.7.4), encoded by brk:CWS35_01960 or psim:KR76_22530 or brc:BCCGELA001_32535 or rhz:RHPLAN_51790 or nio:NITINOP_1277 or pmob:HG718_01310.
- Selenite + 3 NADPH + 4 H+ ⇌ 3 H2O + 3 NADP + Selenide in the cytosol. Hydrogen selenide:NADP+ oxidoreductase (EC 1.8.1.-, 1.8.1.9), encoded by req:REQ_25220 or rmu:RMDY18_19820 or msal:DSM43276_02439.
- Selenide + H2O + ATP ⇌ Selenophosphate + Phosphate + AMP + H+ in the cytosol. Selenide,Water Dikinase (EC 2.7.9.3), encoded by axe:P40_06740.
- Methylselenic acid + 2 NADPH + 3 H+ ⇌ Methaneselenol + 2 H2O + 2 NADP in the cytosol. methaneselenol:NADP+ oxidoreductase (EC 1.8.1.9), encoded by req:REQ_25220 or rmu:RMDY18_19820 or msal:DSM43276_02439.
- Selenohomocysteine + 5-Methyltetrahydropteroyltri-L-glutamate ⇌ Selenomethionine + Tetrahydropteroyltri-L-glutamate in the cytosol. 5-methyltetrahydropteroyltri-L-glutamate:L-selenohomocysteine Se-methyltransferase (EC 2.1.1.13, 2.1.1.14), encoded by rmu:RMDY18_19110 or gry:D7I44_01340.
- Selenocysteine + O-Phosphorylhomoserine ⇌ Selenocystathionine + Phosphate in the cytosol. O-phosphorylhomoserine phosphate-lyase (adding selenocysteine) (EC 2.5.1.48), encoded by rmu:RMDY18_17360.

Subsystem: Selenocompound metabolism